Achromobacter_insuavis_AXX-A_fna_assembly_RAST_fbamodel_SEED_model (opencobra/COBRA.papers): Cysteine and methionine metabolism
Organism: Achromobacter insuavis
18 reactions and 23 genes.
The model file names no subsystems; reactions are grouped by the subsystem or pathway that their identifiers have in BiGG, VMH, KEGG or MetaCyc, so a group may be only a fragment of its pathway.

1. acetyl CoA L serine O acetyltransferase, EC 2.3.1.30
   Acetyl-CoA + L-Serine → CoA + O-Acetyl-L-serine  (cytosol_0)
   Genes: Achromobacter_insuavis_AXX-A.fna_assembly.RAST.CDS.230

2. O3 acetyl L serine hydrogen sulfide 2 amino 2 carboxyethyltransferase, EC 2.5.1.47, 2.5.1.65
   H2S + O-Acetyl-L-serine → Acetate + L-Cysteine  (cytosol_0)
   Genes: Achromobacter_insuavis_AXX-A.fna_assembly.RAST.CDS.2109 or Achromobacter_insuavis_AXX-A.fna_assembly.RAST.CDS.3674

3. O-Acetyl-L-homoserine succinate-lyase (adding cysteine), EC 2.5.1.48
   L-Cysteine + O-Acetyl-L-homoserine ⇌ Acetate + H+ + Cystathionine  (cytosol_0)
   Genes: Achromobacter_insuavis_AXX-A.fna_assembly.RAST.CDS.5567

4. O3-Acetyl-L-serine acetate-lyase (adding hydrogen sulfide), EC 2.5.1.47, 2.5.1.48
   H2S2O3 + O-Acetyl-L-serine ⇌ Acetate + H+ + S-sulfocysteine  (cytosol_0)
   Genes: Achromobacter_insuavis_AXX-A.fna_assembly.RAST.CDS.3674

5. L Cysteine hydrogen sulfide lyase deaminating pyruvate forming, EC 4.1.99.1, 4.4.1.1, 4.4.1.28
   H2O + L-Cysteine → NH3 + Pyruvate + H+ + H2S  (cytosol_0)
   Genes: Achromobacter_insuavis_AXX-A.fna_assembly.RAST.CDS.2078 or Achromobacter_insuavis_AXX-A.fna_assembly.RAST.CDS.5266 or Achromobacter_insuavis_AXX-A.fna_assembly.RAST.CDS.5044 or Achromobacter_insuavis_AXX-A.fna_assembly.RAST.CDS.2253 or Achromobacter_insuavis_AXX-A.fna_assembly.RAST.CDS.5158

6. O4 succinyl L homoserine hydrogen sulfide S 3 amino 3 carboxypropyltransferase, EC 2.5.1.-, 2.5.1.48
   H2S + O-Succinyl-L-homoserine → Succinate + Homocysteine  (cytosol_0)
   Genes: Achromobacter_insuavis_AXX-A.fna_assembly.RAST.CDS.3911 or Achromobacter_insuavis_AXX-A.fna_assembly.RAST.CDS.5317

7. 5 Methyltetrahydropteroyltri L glutamate L homocysteine S methyltransferase, EC 2.1.1.14
   Homocysteine + 5-Methyltetrahydropteroyltri-L-glutamate ⇌ L-Methionine + Tetrahydropteroyltri-L-glutamate  (cytosol_0)
   Genes: Achromobacter_insuavis_AXX-A.fna_assembly.RAST.CDS.3807 or Achromobacter_insuavis_AXX-A.fna_assembly.RAST.CDS.2390

8. ATP L methionine S adenosyltransferase, EC 2.5.1.6
   H2O + ATP + L-Methionine → Phosphate + PPi + S-Adenosyl-L-methionine + H+  (cytosol_0)
   Genes: Achromobacter_insuavis_AXX-A.fna_assembly.RAST.CDS.1850

9. S adenosyl L methionine carboxy lyase 5 deoxy 5 adenosyl3 aminopropylmethylsulfonium forming, EC 4.1.1.50
   S-Adenosyl-L-methionine + H+ → CO2 + S-Adenosylmethioninamine  (cytosol_0)
   Genes: Achromobacter_insuavis_AXX-A.fna_assembly.RAST.CDS.510

10. S-Adenosylmethioninamine:putrescine 3-aminopropyltransferase, EC 2.5.1.16
   Putrescine + S-Adenosylmethioninamine → H+ + 5-Methylthioadenosine + Spermidine  (cytosol_0)
   Genes: Achromobacter_insuavis_AXX-A.fna_assembly.RAST.CDS.5862 or Achromobacter_insuavis_AXX-A.fna_assembly.RAST.CDS.516

11. L-methionine:oxidized-thioredoxin S-oxidoreductase, EC 1.8.4.13, 1.8.4.14
   H2O + L-Methionine + trdox ⇌ L-Methionine S-oxide + trdrd  (cytosol_0)
   Genes: Achromobacter_insuavis_AXX-A.fna_assembly.RAST.CDS.2952 or Achromobacter_insuavis_AXX-A.fna_assembly.RAST.CDS.5362

12. O acetyl L homoserine acetate lyase L homocysteine forming
   H2S2O3 + O-Acetyl-L-homoserine + trdrd → Acetate + H+ + Sulfite + Homocysteine + trdox  (cytosol_0)
   Genes: Achromobacter_insuavis_AXX-A.fna_assembly.RAST.CDS.5317 or Achromobacter_insuavis_AXX-A.fna_assembly.RAST.CDS.3911

13. 5-Methyltetrahydrofolate:L-homocysteine S-methyltransferase, EC 2.1.1.13
   Homocysteine + 5-Methyltetrahydrofolate ⇌ L-Methionine + Tetrahydrofolate  (cytosol_0)
   Genes: Achromobacter_insuavis_AXX-A.fna_assembly.RAST.CDS.2644

14. S-Adenosyl-L-homocysteine hydrolase, EC 3.3.1.1
   H2O + S-Adenosyl-homocysteine ⇌ Homocysteine + Adenosine  (cytosol_0)
   Genes: Achromobacter_insuavis_AXX-A.fna_assembly.RAST.CDS.1838

15. O acetyl L homoserine hydrogen sulfide S 3 amino 3 carboxypropyltransferase, EC 2.5.1.49, 4.2.99.10
   H2S + O-Acetyl-L-homoserine → Acetate + Homocysteine  (cytosol_0)
   Genes: Achromobacter_insuavis_AXX-A.fna_assembly.RAST.CDS.5317 or Achromobacter_insuavis_AXX-A.fna_assembly.RAST.CDS.3911

16. O Succinyl L homoserine succinate lyase deaminating 2 oxobutanoate forming, EC 2.5.1.48, 4.3.1.-
   H2O + O-Succinyl-L-homoserine → NH3 + Succinate + H+ + 2-Oxobutyrate  (cytosol_0)
   Genes: Achromobacter_insuavis_AXX-A.fna_assembly.RAST.CDS.5567

17. Acetyl-CoA:L-homoserine O-acetyltransferase, EC 2.3.1.31
   Acetyl-CoA + L-Homoserine → CoA + O-Acetyl-L-homoserine  (cytosol_0)
   Genes: Achromobacter_insuavis_AXX-A.fna_assembly.RAST.CDS.2606

18. 1 2 dihydroxy 5 methylthiopent 1 en 3 one oxygen oxidoreductase formate forming, EC 1.13.11.54
   O2 + 1,2-dihydroxy-3-keto-5-methylthiopentene → Formate + 2 H+ + 4-methylthio 2-oxobutyrate  (cytosol_0)
   Genes: Achromobacter_insuavis_AXX-A.fna_assembly.RAST.CDS.1634